Phenylalanine, tyrosine and tryptophan biosynthesis in Chryseobacterium gallinarum
Subsystem of 1324352.13 (emmamglass/ProbioticsAndWomensHealth), a genome-scale metabolic model of Chryseobacterium gallinarum. It holds 19 reactions and 22 genes.
The model file names no subsystems; reactions are grouped by the subsystem or pathway that their identifiers have in BiGG, VMH, KEGG or MetaCyc, so a group may be only a fragment of its pathway.
Gene identifiers with a prefix, such as cgn:OK18_12155, appear to be sequence matches in KEGG and can belong to other species.

- Shikimate + ATP ⇌ 3-phosphoshikimate + ADP + H+ in the cytosol. ATP:shikimate 3-phosphotransferase (EC 2.7.1.71), encoded by cgn:OK18_12155.
- Phosphoenolpyruvate + 3-phosphoshikimate → Phosphate + 5-O--1-Carboxyvinyl-3-phosphoshikimate in the cytosol. 3-Phosphoshikimate 1-Carboxyvinyltransferase (EC 2.5.1.19), encoded by rar:RIA_1481 or cgn:OK18_05900 or elt:FGE20_03965.
- 5-O--1-Carboxyvinyl-3-phosphoshikimate → Phosphate + Chorismate in the cytosol. Chorismate Synthase (EC 4.2.3.5), encoded by cgn:OK18_03595.
- Chorismate → Prephenate in the cytosol. Chorismate Mutase (EC 5.4.99.5), encoded by cgn:OK18_16515 or ppt:PPS_4894.
- NAD + Prephenate → NADH + CO2 + p-hydroxyphenylpyruvate in the cytosol. Prephenate Dehydrogenase (EC 1.3.1.12), encoded by cgn:OK18_13830.
- H+ + Prephenate → H2O + CO2 + Phenylpyruvate in the cytosol. Prephenate Dehydratase (EC 4.2.1.51, 4.2.1.91), encoded by cgn:OK18_15045.
- Oxaloacetate + Pretyrosine ⇌ L-Aspartate + Prephenate in the cytosol. L-arogenate:2-oxoglutarate aminotransferase (EC 2.6.1.57, 2.6.1.78), encoded by mdv:C5Q96_00430.
- L-Glutamine + Chorismate → Anthranilate + Pyruvate + L-Glutamate + H+ in the cytosol. ANS (EC 4.1.3.27), encoded by cgn:OK18_14795 or cgn:OK18_14790.
- Anthranilate + PRPP → N-5-phosphoribosyl-anthranilate + PPi + H+ in the cytosol. ANPRT (EC 2.4.2.18), encoded by cgn:OK18_14785 or daa:AKL17_1428.
- N-5-phosphoribosyl-anthranilate ⇌ 1-(2-carboxyphenylamino)-1-deoxyribulose 5-phosphate in the cytosol. Pra Isomerase (EC 5.3.1.24), encoded by cgn:OK18_14775.
- H+ + 1-(2-carboxyphenylamino)-1-deoxyribulose 5-phosphate → H2O + CO2 + Indoleglycerol phosphate in the cytosol. 1-(2-Carboxyphenylamino)-1-deoxy-D-ribulose-5-phosphate (EC 4.1.1.48), encoded by cgn:OK18_14780.
- Indoleglycerol phosphate ⇌ Glyceraldehyde3-phosphate + indol in the cytosol. (1S,2R)-1-C-(Indol-3-Yl)Glycerol 3-Phosphate D-Glyceraldehyde-3-Phosphate-Lyase (EC 4.1.2.8, 4.2.1.20), encoded by cgn:OK18_14760 or cgn:OK18_14755.
- L-Serine + indol → L-Tryptophan + H2O in the cytosol. L-Serine hydro-lyase (adding indoleglycerol-phosphate) (EC 4.2.1.122, 4.2.1.20), encoded by cgn:OK18_14760 or cgn:OK18_14755.
- NH3 + Chorismate → H2O + Pyruvate + H+ + Anthranilate in the cytosol. Chorismate Pyruvate-Lyase (Amino-Accepting; Anthranilate-Forming) (EC 4.1.3.27), encoded by cgn:OK18_14795 or cgn:OK18_14790.
- NADP + Shikimate ⇌ NADPH + H+ + 3-Dehydroshikimate in the cytosol. Shikimate 5-Dehydrogenase (EC 1.1.1.25, 1.1.1.282), encoded by puv:PUV_21100 or cgn:OK18_11550.
- 5-Dehydroquinate ⇌ 3-Dehydroshikimate + H2O in the cytosol. 3-DEHYDROQUINATE-DEHYDRATASE-RXN (EC 4.2.1.10), encoded by puv:PUV_21100 or cgn:OK18_09680.
- Pretyrosine + H+ → H2O + CO2 + L-Phenylalanine in the cytosol. L-Arogenate hydro-lyase (decarboxylating) (EC 4.2.1.51, 4.2.1.91), encoded by cgn:OK18_15045.
- H2O + Phosphoenolpyruvate + D-Erythrose4-phosphate → Phosphate + DAHP in the cytosol. 2-Deoxy-D-Arabino-Heptulosonate 7-Phosphate Synthetase, Mitochondrial (EC 2.5.1.54, 4.1.2.15), no gene assigned.
- DAHP → Phosphate + 5-Dehydroquinate in the cytosol. 3-Dehydroquinate-Synthase-Rxn.D (EC 4.2.3.4), encoded by cgn:OK18_17575.